Path2Models BMID000000140443: Glycolysis / Gluconeogenesis
Organism: Streptococcus pneumoniae serotype 4 (strain ATCC BAA-334 / TIGR4)
44 reactions and 54 genes.
The model assigns no subsystems; reactions are grouped by the KEGG pathway of their KEGG reaction, so a group may be only a fragment of its pathway. Arrows are two-way because the pipeline did not curate directions.

1. D-fructose-1,6-bisphosphate D-glyceraldehyde-3-phosphate-lyase (glycerone-phosphate-forming), EC 4.1.2.13
   D-fructofuranose 1,6-bisphosphate(4-) <-> D-glyceraldehyde 3-phosphate + glycerone phosphate  (intracellular)
   Genes: SP_0605 or MetaCyc_GHGN_607_MONOMER

2. D-glyceraldehyde-3-phosphate:NAD+ oxidoreductase (phosphorylating), EC 1.2.1.12, 1.2.1.13, 1.2.1.59
   H(+) + NADH(2-) + 3-phosphonato-D-glyceroyl phosphate(4-) <-> D-glyceraldehyde 3-phosphate + NAD(+) + phosphate  (intracellular)
   Genes: SP_2012

3. D-glyceraldehyde-3-phosphate aldose-ketose-isomerase, EC 5.3.1.1
   glycerone phosphate <-> D-glyceraldehyde 3-phosphate  (intracellular)
   Genes: SP_1574 or MetaCyc_GHGN_1580_MONOMER

4. D-glyceraldehyde 3-phosphate:NADP+ oxidoreductase, EC 1.2.1.9
   H2O + NADP(+) + D-glyceraldehyde 3-phosphate <-> 2 H(+) + 3-phospho-D-glycerate + NADPH  (intracellular)
   Genes: SP_1119 or MetaCyc_GHGN_1124_MONOMER or MetaCyc_GHGN_2057_MONOMER

5. 2-Phospho-D-glycerate 2,3-phosphomutase, EC 5.4.2.1, 5.4.2.4
   3-phospho-D-glycerate <-> 2-phospho-D-glycerate  (intracellular)
   Genes: SP_0240 or SP_0984 or SP_1655 or MetaCyc_GHGN_246_MONOMER or MetaCyc_GHGN_988_MONOMER or MetaCyc_GHGN_1662_MONOMER

6. 2-phospho-D-glycerate hydro-lyase (phosphoenolpyruvate-forming), EC 4.2.1.11
   H2O + phosphoenolpyruvate <-> 2-phospho-D-glycerate  (intracellular)
   Genes: SP_1128 or MetaCyc_GHGN_1133_MONOMER

7. ATP:3-phospho-D-glycerate 1-phosphotransferase, EC 2.7.2.3
   3-phosphonato-D-glyceroyl phosphate(4-) + ADP <-> 3-phospho-D-glycerate + ATP  (intracellular)
   Genes: SP_0499 or MetaCyc_GHGN_504_MONOMER

8. D-glyceraldehyde-3-phosphate:ferredoxin oxidoreductase, EC 1.2.7.5, 1.2.7.6
   2 H(+) + 3-phospho-D-glycerate + 2 reduced ferredoxin <-> 2 oxidized ferredoxin + H2O + D-glyceraldehyde 3-phosphate  (intracellular)
   Genes: SP_1119

9. D-glyceraldehyde-3-phosphate:NADP+ oxidoreductase (phosphorylating), EC 1.2.1.13, 1.2.1.59
   H(+) + 3-phosphonato-D-glyceroyl phosphate(4-) + NADPH <-> NADP(+) + D-glyceraldehyde 3-phosphate + phosphate  (intracellular)
   Genes: SP_2012 or MetaCyc_GHGN_1124_MONOMER or MetaCyc_GHGN_2057_MONOMER

10. Ethanol:NADP+ oxidoreductase, EC 1.1.1.1, 1.1.1.184, 1.1.1.191, 1.1.1.2, 1.1.1.21, 1.1.1.215, 1.1.1.263, 1.1.1.265, 1.1.1.283, 1.1.1.71, 1.1.1.72, 1.1.1.79, 1.1.1.91
   H(+) + NADPH + acetaldehyde <-> ethanol + NADP(+)  (intracellular)
   Genes: SP_0285 or SP_1855 or SP_2026 or SP_2055

11. ethanol:NAD+ oxidoreductase, EC 1.1.1.1, 1.1.1.6, 1.1.1.71, 1.1.1.78
   H(+) + NADH(2-) + acetaldehyde <-> ethanol + NAD(+)  (intracellular)
   Genes: SP_0285 or SP_1855 or SP_2026 or SP_2055 or MetaCyc_GHGN_291_MONOMER or MetaCyc_GHGN_2071_MONOMER

12. ethanol:cytochrome c oxidoreductase, EC 1.1.2.8
   2 H(+) + 2 ferrocytochrome c + acetaldehyde <-> 2 ferricytochrome c + ethanol  (intracellular)
   Genes: SP_0285 or SP_1855 or SP_2026 or SP_2055

13. ethanol:cytochrome c oxidoreductase, EC 1.1.2.7
   2 H(+) + 2 a reduced cytochrome cL + acetaldehyde <-> ethanol + 2 Cytochrome cL  (intracellular)
   Genes: SP_0285 or SP_1855 or SP_2026 or SP_2055

14. (S)-Lactate:NAD+ oxidoreductase, EC 1.1.1.27
   H(+) + NADH(2-) + pyruvate <-> (S)-lactate + NAD(+)  (intracellular)
   Genes: SP_1220 or MetaCyc_GHGN_1225_MONOMER

15. enzyme N6-(dihydrolipoyl)lysine:NAD+ oxidoreductase, EC 1.8.1.4
   H(+) + NADH(2-) + Enzyme N6-(lipoyl)lysine <-> dihydrolipoylprotein + NAD(+)  (intracellular)
   Genes: SP_1161 or SP_1162 or SP_1163 or SP_1164

16. acetyl-CoA:enzyme N6-(dihydrolipoyl)lysine S-acetyltransferase, EC 2.3.1.12
   dihydrolipoylprotein + acetyl-CoA(4-) <-> CoA + [Dihydrolipoyllysine-residue acetyltransferase] S-acetyldihydrolipoyllysine  (intracellular)
   Genes: SP_1162 or SP_1161 or SP_1163 or SP_1164

17. R03270, EC 1.2.4.1
   H(+) + [Dihydrolipoyllysine-residue acetyltransferase] S-acetyldihydrolipoyllysine + Thiamine diphosphate <-> 2-Hydroxyethyl-ThPP + Enzyme N6-(lipoyl)lysine  (intracellular)
   Genes: SP_1163 or SP_1164 or SP_1161 or SP_1162

18. pyruvate:thiamin diphosphate acetaldehydetransferase (decarboxylating), EC 1.2.4.1, 2.2.1.6, 4.1.1.1
   H(+) + H(+) + pyruvate + Thiamine diphosphate <-> CO(2) + 2-Hydroxyethyl-ThPP  (intracellular)
   Genes: SP_1163 or SP_1164 or SP_0445 or SP_0446 or SP_1161 or SP_1162

19. pyruvate:ferredoxin 2-oxidoreductase (CoA-acetylating), EC 1.2.7.-, 1.2.7.1
   H(+) + CO(2) + reduced ferredoxin + acetyl-CoA(4-) <-> CoA + oxidized ferredoxin + pyruvate  (intracellular)
   Genes: SP_0251 or SP_0459 or SP_1161 or SP_1162 or SP_1163 or SP_1164

20. ATP:pyruvate 2-O-phosphotransferase, EC 2.7.1.40
   pyruvate + ATP <-> H(+) + ADP + phosphoenolpyruvate  (intracellular)
   Genes: SP_0897 or SP_1959 or MetaCyc_GHGN_902_MONOMER

21. ATP:oxaloacetate carboxy-lyase (transphosphorylating;phosphoenolpyruvate-forming), EC 4.1.1.49
   CO(2) + ADP + phosphoenolpyruvate <-> ATP + oxaloacetate  (intracellular)
   Genes: SP_1068

22. GTP:oxaloacetate carboxy-lyase (adding GTP;phosphoenolpyruvate-forming), EC 4.1.1.32
   H(+) + oxaloacetate + GTP <-> CO(2) + GDP(2-) + phosphoenolpyruvate  (intracellular)
   Genes: SP_1068

23. ITP:oxaloacetate carboxy-lyase (adding ITP; phosphoenolpyruvate-forming), EC 4.1.1.32, 4.1.1.49
   H(+) + CO(2) + phosphoenolpyruvate + IDP <-> ITP(3-) + oxaloacetate  (intracellular)
   Genes: SP_1068

24. ATP:D-fructose-6-phosphate 1-phosphotransferase, EC 2.7.1.11
   H(+) + D-fructofuranose 1,6-bisphosphate(4-) + ADP <-> ATP + beta-D-fructofuranose 6-phosphate(2-)  (intracellular)
   Genes: SP_0896 or MetaCyc_GHGN_901_MONOMER

25. alpha-D-Glucose 6-phosphate ketol-isomerase, EC 5.3.1.9
   beta-D-fructofuranose 6-phosphate(2-) <-> alpha-D-glucose 6-phosphate(2-)  (intracellular)
   Genes: SP_2070 or MetaCyc_GHGN_2131_MONOMER

26. Protein-N(pai)-phosphohistidine:sugar N(pai)-phosphotransferase, EC 2.7.1.69
   2 H(+) + alpha-D-glucose 6-phosphate(2-) + Protein histidine <-> D-glucopyranose + Protein N(pi)-phospho-L-histidine  (intracellular)
   Genes: SP_0758 or SP_1684

27. Protein-N(pai)-phosphohistidine:sugar N(pai)-phosphotransferase, EC 2.7.1.69
   2 H(+) + arbutin 6-phosphate + Protein histidine <-> hydroquinone O-beta-D-glucopyranoside + Protein N(pi)-phospho-L-histidine  (intracellular)
   Genes: SP_0758

28. Protein-N(pai)-phosphohistidine:sugar N(pai)-phosphotransferase, EC 2.7.1.69
   2 H(+) + salicin-6-phosphate + Protein histidine <-> salicin + Protein N(pi)-phospho-L-histidine  (intracellular)
   Genes: SP_0758

29. alpha-D-Glucose 1-phosphate 1,6-phosphomutase, EC 5.4.2.10, 5.4.2.2, 5.4.2.5, 5.4.2.6, 5.4.2.8
   alpha-D-glucose 6-phosphate(2-) <-> alpha-D-glucose 1-phosphate(2-)  (intracellular)
   Genes: SP_1498 or MetaCyc_GHGN_1504_MONOMER

30. alpha-D-Glucose 6-phosphate ketol-isomerase, EC 5.1.3.15, 5.3.1.9
   alpha-D-glucose 6-phosphate(2-) <-> beta-D-glucose 6-phosphate(2-)  (intracellular)
   Genes: SP_2070

31. D-glucose-6-phosphate aldose-ketose-isomerase, EC 5.3.1.9
   beta-D-fructofuranose 6-phosphate(2-) <-> beta-D-glucose 6-phosphate(2-)  (intracellular)
   Genes: SP_2070 or MetaCyc_GHGN_2131_MONOMER

32. ATP:beta-D-glucose 6-phosphotransferase, EC 2.7.1.1, 2.7.1.2
   H(+) + beta-D-glucose 6-phosphate(2-) + ADP <-> beta-D-glucose + ATP  (intracellular)
   Genes: SP_0668 or MetaCyc_GHGN_669_MONOMER

33. D-glucose 1-epimerase, EC 5.1.3.3
   beta-D-glucose <-> alpha-D-glucose  (intracellular)
   Genes: SP_0066

34. ATP:alpha-D-glucose 6-phosphotransferase, EC 2.7.1.1, 2.7.1.2
   H(+) + alpha-D-glucose 6-phosphate(2-) + ADP <-> ATP + alpha-D-glucose  (intracellular)
   Genes: SP_0668

35. alpha-D-Glucose 6-phosphate phosphohydrolase, EC 3.1.3.9
   H2O + alpha-D-glucose 6-phosphate(2-) <-> phosphate + alpha-D-glucose  (intracellular)
   Genes: SP_0668

36. Polyphosphate:D-glucose 6-phosphotransferase, EC 2.7.1.63
   an oligophosphate + alpha-D-glucose <-> an oligophosphate + alpha-D-glucose 6-phosphate(2-)  (intracellular)
   Genes: SP_0668

37. Polyphosphate:D-glucose 6-phosphotransferase, EC 2.7.1.63
   beta-D-glucose + an oligophosphate <-> an oligophosphate + beta-D-glucose 6-phosphate(2-)  (intracellular)
   Genes: SP_0668

38. Arbutin 6-phosphate glucohydrolase, EC 3.2.1.86
   H2O + arbutin 6-phosphate <-> hydroquinone + beta-D-glucose 6-phosphate(2-)  (intracellular)
   Genes: SP_0265 or SP_0303 or SP_0578 or MetaCyc_GHGN_582_MONOMER or MetaCyc_GHGN_309_MONOMER

39. Salicin 6-phosphate glucohydrolase, EC 3.2.1.86
   H2O + salicin-6-phosphate <-> salicyl alcohol + beta-D-glucose 6-phosphate(2-)  (intracellular)
   Genes: SP_0265 or SP_0303 or SP_0578 or MetaCyc_GHGN_582_MONOMER or MetaCyc_GHGN_309_MONOMER

40. ADP:D-glucose 6-phosphotransferase, EC 2.7.1.147
   H(+) + AMP + beta-D-glucose 6-phosphate(2-) <-> beta-D-glucose + ADP  (intracellular)
   Genes: SP_0668

41. ADP:D-glucose 6-phosphotransferase, EC 2.7.1.147
   H(+) + AMP + alpha-D-glucose 6-phosphate(2-) <-> ADP + alpha-D-glucose  (intracellular)
   Genes: SP_0668

42. D-Fructose-1,6-bisphosphate 1-phosphohydrolase, EC 3.1.3.11
   H2O + D-fructofuranose 1,6-bisphosphate(4-) <-> beta-D-fructofuranose 6-phosphate(2-) + phosphate  (intracellular)
   Genes: SP_0896

43. ADP:D-fructose-6-phosphate 1-phosphotransferase, EC 2.7.1.146
   H(+) + AMP + D-fructofuranose 1,6-bisphosphate(4-) <-> ADP + beta-D-fructofuranose 6-phosphate(2-)  (intracellular)
   Genes: SP_0896

44. 3-phospho-D-glycerate 1,2-phosphomutase, EC 5.4.2.1, 5.4.2.4
   H(+) + 2,3-bisphosphonato-D-glycerate(5-) <-> 3-phosphonato-D-glyceroyl phosphate(4-)  (intracellular)
   Genes: MetaCyc_GHGN_1662_MONOMER